Path2Models BMID000000140785: Butirosin and neomycin biosynthesis
Organism: Methylotenera mobilis (strain JLW8 / ATCC BAA-1282 / DSM 17540)
3 reactions and 7 genes.
The model assigns no subsystems; reactions are grouped by the KEGG pathway of their KEGG reaction, so a group may be only a fragment of its pathway. Arrows are two-way because the pipeline did not curate directions.

reaction | equation | compartment | EC | gene rule | PMID
ATP:D-glucose 6-phosphotransferase | H(+) + beta-D-glucose 6-phosphate(2-) + ADP <=> ATP + D-glucopyranose | intracellular | 2.7.1.1, 2.7.1.2 | Mmol_0832 | -
FMNH2:NADP+ oxidoreductase | 2 H(+) + flavin mononucleotide + NADPH <=> FMNH2 + NADP(+) | intracellular | 1.5.1.-, 1.5.1.29, 1.5.1.38, 1.5.1.39 | Mmol_0099 or MetaCyc_GHCF_99_MONOMER | -
FMNH2:NAD+ oxidoreductase | 2 H(+) + NADH(2-) + flavin mononucleotide <=> FMNH2 + NAD(+) | intracellular | 1.5.1.-, 1.5.1.29, 1.5.1.39, 1.5.1.41, 1.5.1.42 | Mmol_0099 or MetaCyc_GHCF_60_MONOMER or MetaCyc_GHCF_63_MONOMER or MetaCyc_GHCF_756_MONOMER or MetaCyc_GHCF_1579_MONOMER | -